One subsystem of Path2Models BMID000000141414, a genome-scale metabolic model of Legionella pneumophila serogroup 1 (strain 2300/99 Alcoy): 28 reactions and 42 genes.
The model assigns no subsystems; reactions are grouped by the KEGG pathway of their KEGG reaction, so a group may be only a fragment of its pathway. Arrows are two-way because the pipeline did not curate directions.

1. Acetyl-CoA:acetyl-CoA C-acetyltransferase, EC 2.3.1.16, 2.3.1.9
   CoA + acetoacetyl-CoA(4-) <-> 2 acetyl-CoA(4-)  (intracellular)
   Genes: lpa_02316 or lpa_02637

2. (S)-3-hydroxy-3-methylglutaryl-CoA acetoacetate-lyase (acetyl-CoA-forming), EC 4.1.3.4
   acetoacetate + acetyl-CoA(4-) <-> (3S)-3-hydroxy-3-methylglutaryl-CoA(5-)  (intracellular)
   Genes: lpa_02643 or MetaCyc_GHRR_1951_MONOMER

3. Acetyl-CoA:formate C-acetyltransferase, EC 1.97.1.4, 2.3.1.54
   CoA + pyruvate <-> acetyl-CoA(4-) + formate  (intracellular)
   Genes: lpa_02193 or lpa_02195 or lpa_02196 or lpa_02261 or lpa_02262 or lpa_02263

4. pyruvate:ferredoxin 2-oxidoreductase (CoA-acetylating), EC 1.2.7.-, 1.2.7.1
   H(+) + CO(2) + reduced ferredoxin + acetyl-CoA(4-) <-> CoA + oxidized ferredoxin + pyruvate  (intracellular)
   Genes: lpa_02193 or lpa_02195 or lpa_02196 or lpa_02261 or lpa_02262 or lpa_02263

5. 4-aminobutyrate transaminase (pyruvate dependent), EC 2.6.1.-, 2.6.1.96
   4-oxobutanoate + L-alanine zwitterion <-> 4-aminobutanoate + pyruvate  (intracellular)
   Genes: lpa_00427

6. 4-aminobutanoate:2-oxoglutarate aminotransferase, EC 2.6.1.19
   4-oxobutanoate + L-glutamate <-> 4-aminobutanoate + 2-oxoglutarate  (intracellular)
   Genes: lpa_00427 or MetaCyc_GHRR_302_MONOMER

7. Succinate-semialdehyde:NADP+ oxidoreductase, EC 1.2.1.16, 1.2.1.79
   2 H(+) + succinate(2-) + NADPH <-> 4-oxobutanoate + H2O + NADP(+)  (intracellular)
   Genes: lpa_02300 or MetaCyc_GHRR_2385_MONOMER or MetaCyc_GHRR_301_MONOMER

8. (S)-3-Hydroxybutanoyl-CoA:NADP+ oxidoreductase, EC 1.1.1.157, 1.1.1.35
   H(+) + acetoacetyl-CoA(4-) + NADPH <-> (S)-3-hydroxybutanoyl-CoA(4-) + NADP(+)  (intracellular)
   Genes: lpa_02825 or lpa_01996 or lpa_02315

9. (S)-3-Hydroxybutanoyl-CoA:NAD+ oxidoreductase, EC 1.1.1.157, 1.1.1.211, 1.1.1.35
   H(+) + NADH(2-) + acetoacetyl-CoA(4-) <-> (S)-3-hydroxybutanoyl-CoA(4-) + NAD(+)  (intracellular)
   Genes: lpa_01996 or lpa_02315 or lpa_02825

10. (S)-3-Hydroxybutanoyl-CoA hydro-lyase, EC 4.2.1.-, 4.2.1.116, 4.2.1.17, 4.2.1.55
   H2O + crotonoyl-CoA(4-) <-> (S)-3-hydroxybutanoyl-CoA(4-)  (intracellular)
   Genes: lpa_02315 or lpa_01312 or MetaCyc_GHRR_1459_MONOMER

11. (S)-3-Hydroxybutanoyl-CoA 3-epimerase, EC 5.1.2.3
   (R)-3-hydroxybutanoyl-CoA(4-) <-> (S)-3-hydroxybutanoyl-CoA(4-)  (intracellular)
   Genes: lpa_02315

12. (R)-3-Hydroxybutanoate:NAD+ oxidoreductase, EC 1.1.1.30
   (R)-3-hydroxybutanoate + NAD(+) <-> H(+) + NADH(2-) + acetoacetate  (intracellular)
   Genes: lpa_03322 or MetaCyc_GHRR_2451_MONOMER

13. Acetoacetate:CoA ligase (AMP-forming), EC 6.2.1.16
   diphosphate(3-) + acetoacetyl-CoA(4-) + AMP <-> CoA + acetoacetate + ATP  (intracellular)
   Genes: lpa_02645

14. Succinate-semialdehyde:NAD+ oxidoreductase, EC 1.2.1.16, 1.2.1.24
   2 H(+) + NADH(2-) + succinate(2-) <-> 4-oxobutanoate + H2O + NAD(+)  (intracellular)
   Genes: lpa_02300 or MetaCyc_GHRR_301_MONOMER

15. R03544, EC 1.1.1.-
   H(+) + NADH(2-) + butanal <-> butan-1-ol + NAD(+)  (intracellular)
   Genes: lpa_03239

16. R03545, EC 1.1.1.-
   H(+) + butanal + NADPH <-> butan-1-ol + NADP(+)  (intracellular)
   Genes: lpa_03239

17. (R)-3-Hydroxybutanoyl-CoA:NADP+ oxidoreductase, EC 1.1.1.36
   H(+) + acetoacetyl-CoA(4-) + NADPH <-> (R)-3-hydroxybutanoyl-CoA(4-) + NADP(+)  (intracellular)
   Genes: lpa_00885 or lpa_00889 or lpa_01645 or lpa_03464

18. (3R)-3-Hydroxybutanoyl-CoA hydro-lyase, EC 1.1.1.36, 4.2.1.55
   H2O + crotonoyl-CoA(4-) <-> (R)-3-hydroxybutanoyl-CoA(4-)  (intracellular)
   Genes: lpa_01312

19. R04254, EC 2.3.1.-
   CoA + poly(3-hydroxybutyrate) <-> (R)-3-hydroxybutanoyl-CoA(4-)  (intracellular)
   Genes: lpa_00942 or lpa_01643 or lpa_02999 or lpa_03254

20. butanal:NADP+ oxidoreductase (CoA-acylating), EC 1.2.1.10, 1.2.1.57
   H(+) + butanoyl-CoA + NADPH <-> butanal + CoA + NADP(+)  (intracellular)

21. Butanoyl-CoA:(acceptor) 2,3-oxidoreductase, EC 1.3.1.44, 1.3.8.1, 1.3.99.2
   H(+) + NADH(2-) + crotonoyl-CoA(4-) <-> butanoyl-CoA + NAD(+)  (intracellular)
   Genes: lpa_00506 or lpa_02501

22. Butanoyl-CoA:oxygen 2-oxidoreductase, EC 1.3.3.6, 1.3.8.1, 1.3.8.7, 1.3.99.-, 1.3.99.2, 1.3.99.3
   H(+) + crotonoyl-CoA(4-) + FADH2 <-> H(+) + butanoyl-CoA + FAD  (intracellular)
   Genes: lpa_00506 or lpa_02501

23. butanoyl-CoA:phosphate butanoyltransferase, EC 2.3.1.19
   CoA + butanoyl phosphate(2-) <-> butanoyl-CoA + phosphate  (intracellular)
   Genes: MetaCyc_GHRR_2395_MONOMER

24. R03937, EC 4.2.1.-
   4 H(+) + H2O + trans-glutaconyl-CoA <-> 3 H(+) + 2-Hydroxyglutaryl-CoA  (intracellular)
   Genes: lpa_00574

25. Succinate:ubiquinone oxidoreductase, EC 1.3.5.1
   succinate(2-) + Ubiquinone <-> Ubiquinol + fumarate(2-)  (intracellular)
   Genes: lpa_00845 or lpa_00846 or lpa_00848 or lpa_00849

26. Maleate cis-trans-isomerase, EC 5.2.1.1
   fumarate(2-) <-> maleate(2-)  (intracellular)

27. Glutaconyl-1-CoA carboxy-lyase, EC 1.3.8.6, 4.1.1.70
   H(+) + trans-glutaconyl-CoA <-> CO(2) + crotonoyl-CoA(4-)  (intracellular)
   Genes: MetaCyc_GHRR_2769_MONOMER

28. ATP:butanoate 1-phosphotransferase, EC 2.7.2.7
   ATP + butyrate <-> butanoyl phosphate(2-) + ADP  (intracellular)
   Genes: MetaCyc_GHRR_2396_MONOMER

Subsystem: Butanoate metabolism